JB_bin_5_pep (JianfengLiu1/Biohydrogen_GEMs_iMeta): Alternate Carbon and Nitrogen source, Amines and Polyamines Metabolism
Organism: an organism or community that the file does not name
3 reactions and 1 gene.
The model file names no subsystems; reactions are grouped by the subsystem or pathway that their identifiers have in BiGG, VMH, KEGG or MetaCyc, so a group may be only a fragment of its pathway.

1. Glycine betaine demethylase
   Glycine betaine + H2O + O2 => N,N-Dimethylglycine + Formaldehyde + Hydrogen peroxide  (cytosol)
   Genes: JB_bin_5_GM000468

2. Dimethylglycine dehydrogenase
   N,N-Dimethylglycine + H2O + Nicotinamide adenine dinucleotide <=> Formaldehyde + H+ + Nicotinamide adenine dinucleotide - reduced + Sarcosine  (cytosol)

3. Sarcosine oxidase  tetrahydrofolate dependent
   O2 + Sarcosine + 5,6,7,8-Tetrahydrofolate => Glycine + Hydrogen peroxide + 5,10-Methylenetetrahydrofolate  (cytosol)